BiGGr 1392854_3: Tyrosine, Tryptophan, and Phenylalanine Metabolism
Organism: Escherichia coli M8 (genome 1392854.3)
24 reactions and 24 genes.
The model file names no subsystems; reactions are grouped by the subsystem or pathway that their identifiers have in BiGG, VMH, KEGG or MetaCyc, so a group may be only a fragment of its pathway.

- D-erythrose 4-phosphate(2-) + H2O + phosphonatoenolpyruvate → 7-phospho-2-dehydro-3-deoxy-D-arabino-heptonate + phosphate in the cytosol. 3-deoxy-D-arabino-heptulosonate 7-phosphate synthetase (EC 2.5.1.54), encoded by MCKOFHNF_02922 or MCKOFHNF_00881 or MCKOFHNF_01888.
- 7-phospho-2-dehydro-3-deoxy-D-arabino-heptonate → 3-dehydroquinate + phosphate in the cytosol. 3-dehydroquinate synthase (EC 4.2.3.4), encoded by MCKOFHNF_03829.
- 3-dehydroquinate → 3-dehydroshikimate + H2O in the cytosol. 3-dehydroquinate dehydratase, irreversible (EC 4.2.1.10), encoded by MCKOFHNF_01877.
- 3-dehydroshikimate + hydron + NADPH(4-) ⇌ NADP(3-) + shikimate in the cytosol. shikimate dehydrogenase (EC 1.1.1.25, 1.1.1.282), encoded by MCKOFHNF_03735 or MCKOFHNF_01876.
- NADP(3-) + (-)-quinic acid → 3-dehydroquinate + 2 hydron + NADPH(4-) in the cytosol. Quinate dehydrogenase (NADP), encoded by MCKOFHNF_01876.
- 1-(2-carboxylatophenylamino)-1-deoxy-D-ribulose 5-phosphate(3-) + hydron → (1S,2R)-1-C-(indol-3-yl)glycerol 3-phosphate(2-) + CO2 + H2O in the cytosol. indole-3-glycerol-phosphate synthase (EC 4.1.1.48), encoded by MCKOFHNF_01497.
- (1S,2R)-1-C-(indol-3-yl)glycerol 3-phosphate(2-) → glyceraldehyde 3-phosphate(2-) + 3H-indole in the cytosol. tryptophan synthase (indoleglycerol phosphate) (EC 4.1.2.8, 4.2.1.20), encoded by MCKOFHNF_01495 and MCKOFHNF_01496.
- H2O + L-tryptophan zwitterion ⇌ 3H-indole + ammonium + pyruvate in the cytosol. Tryptophanase (L-tryptophan) (EC 4.1.99.1), encoded by MCKOFHNF_04164.
- 3H-indole + L-serine → H2O + L-tryptophan zwitterion in the cytosol. tryptophan synthase (indole) (EC 4.2.1.122, 4.2.1.20), encoded by MCKOFHNF_01495 and MCKOFHNF_01496.
- (1S,2R)-1-C-(indol-3-yl)glycerol 3-phosphate(2-) + L-serine → glyceraldehyde 3-phosphate(2-) + H2O + L-tryptophan zwitterion in the cytosol. tryptophan synthase (indoleglycerol phosphate) (EC 4.2.1.20), encoded by MCKOFHNF_01495 and MCKOFHNF_01496.
- hydron + prephenate(2-) → CO2 + H2O + keto-phenylpyruvate in the cytosol. prephenate dehydratase (EC 4.2.1.51, 4.2.1.91), encoded by MCKOFHNF_02920.
- 2-oxoglutarate(2-) + L-phenylalanine zwitterion ⇌ L-glutamate(1-) + keto-phenylpyruvate in the cytosol. phenylalanine transaminase (EC 2.6.1.1, 2.6.1.5, 2.6.1.57), encoded by MCKOFHNF_04592 or MCKOFHNF_01060 or MCKOFHNF_04228.
- 2-oxoglutarate(2-) + L-tyrosine ⇌ 3-(4-hydroxyphenyl)pyruvate + L-glutamate(1-) in the cytosol. tyrosine transaminase (EC 2.6.1.1, 2.6.1.5, 2.6.1.57), encoded by MCKOFHNF_04592 or MCKOFHNF_01060 or MCKOFHNF_04228.
- ATP(4-) + shikimate → ADP(3-) + hydron + 3-phosphonatoshikimate(3-) in the cytosol. shikimate kinase (EC 2.7.1.71), encoded by MCKOFHNF_03830 or MCKOFHNF_00478.
- phosphonatoenolpyruvate + 3-phosphonatoshikimate(3-) ⇌ 5-O-(1-carboxylatovinyl)-3-phosphonatoshikimate + phosphate in the cytosol. 3-phosphoshikimate 1-carboxyvinyltransferase (EC 2.5.1.19), encoded by MCKOFHNF_01040.
- 5-O-(1-carboxylatovinyl)-3-phosphonatoshikimate → chorismate(2-) + phosphate in the cytosol. chorismate synthase (EC 4.2.3.5), encoded by MCKOFHNF_02639.
- chorismate(2-) + L-glutamine → anthranilate + L-glutamate(1-) + hydron + pyruvate in the cytosol. anthranilate synthase (EC 4.1.3.27), encoded by MCKOFHNF_01498 and MCKOFHNF_01499.
- anthranilate + 5-O-phosphonato-alpha-D-ribofuranosyl diphosphate(5-) → diphosphate(3-) + N-(5-phosphonato-beta-D-ribosyl)anthranilate in the cytosol. anthranilate phosphoribosyltransferase (EC 2.4.2.18), encoded by MCKOFHNF_01498.
- N-(5-phosphonato-beta-D-ribosyl)anthranilate → 1-(2-carboxylatophenylamino)-1-deoxy-D-ribulose 5-phosphate(3-) in the cytosol. phosphoribosylanthranilate isomerase (irreversible) (EC 5.3.1.24), encoded by MCKOFHNF_01497.
- acetyl-CoA(4-) + anthranilate → N-acetylanthranilate + coenzyme A(4-) in the cytosol. acetyl-CoA:anthranilate acetyltransferase, encoded by MCKOFHNF_01668.
- chorismate(2-) → prephenate(2-) in the cytosol. chorismate mutase (EC 5.4.99.5), encoded by MCKOFHNF_02920 or MCKOFHNF_02921.
- NAD(1-) + prephenate(2-) → 3-(4-hydroxyphenyl)pyruvate + CO2 + NADH(2-) in the cytosol. prephenate dehydrogenase (EC 1.3.1.12), encoded by MCKOFHNF_02921.
- H2O + O(4)-phosphonatotyrosine(2-) → phosphate + L-tyrosine in the periplasm. phospho-L-tyrosine phosphatase (periplasmic), encoded by MCKOFHNF_04594.
- NAD(1-) + (-)-quinic acid → 3-dehydroquinate + 2 hydron + NADH(2-) in the cytosol. Quinate dehydrogenase (EC 1.1.1.24, 1.1.1.282), encoded by MCKOFHNF_01876.

Genes: MCKOFHNF_03735, MCKOFHNF_01876, MCKOFHNF_04164, MCKOFHNF_01495, MCKOFHNF_01496, MCKOFHNF_01040, MCKOFHNF_01498, MCKOFHNF_01499, MCKOFHNF_02920, MCKOFHNF_02921, MCKOFHNF_02639, MCKOFHNF_01497, MCKOFHNF_01877, MCKOFHNF_02922, MCKOFHNF_00881, MCKOFHNF_01888, MCKOFHNF_04592, MCKOFHNF_01060, MCKOFHNF_04228, MCKOFHNF_01668, MCKOFHNF_04594, MCKOFHNF_03830, MCKOFHNF_00478, MCKOFHNF_03829